# Homologous recombination - Rhizobium sp. K102
KEGG pathway rhik03440
Organism: Rhizobium sp. K102 (Prokaryotes > Bacteria > Alphaproteobacteria > Rhizobium)
Derived from the reference map by orthology, which does not show that the pathway is active here.
Only part of this genome's gene assignments is listed here.
Class: Genetic Information Processing > Replication and repair

[Genes]
* pnp (MHI61_23205): polyribonucleotide nucleotidyltransferase [K00962; EC 2.7.7.8]
* ruvC (MHI61_27225): crossover junction endodeoxyribonuclease RuvC [K01159; EC 3.1.21.10]
* dnaG (MHI61_08640): DNA primase [K02316; EC 2.7.7.101]
* polA (MHI61_23000): DNA polymerase I [K02335; EC 2.7.7.7]
* dnaE (MHI61_15345): DNA polymerase III subunit alpha [K02337; EC 2.7.7.7]
* dnaN (MHI61_22115): DNA polymerase III subunit beta [K02338; EC 2.7.7.7]
* MHI61_16110: DNA polymerase III subunit chi [K02339; EC 2.7.7.7]
* recX (MHI61_22440): regulatory protein [K03565]
* recO (MHI61_16420): DNA repair protein RecO (recombination protein O) [K03584]
* recN (MHI61_09200): DNA repair protein RecN (Recombination protein N) [K03631]
* recQ (MHI61_08645): ATP-dependent DNA helicase RecQ [K03654; EC 5.6.2.4]
* recJ (MHI61_14025): single-stranded-DNA-specific exonuclease [K07462; EC 3.1.-.-]
* addA (MHI61_23685): ATP-dependent helicase/nuclease subunit A [K16898; EC 5.6.2.4, 3.1.-.-]
